One subsystem of blankName (saracardoso/Metabolic_Models), a genome-scale metabolic model of Homo sapiens: 21 reactions and 39 genes.

- chylomicron -> chylomicron remnant + 77243 TAG-chylomicron pool in the extracellular. MAR00001 (EC 3.1.1.34, 3.1.1.23), encoded by MGLL or ABHD12 or SDC1 or HSPG2 or ABHD6 or LPL or GPIHBP1. PMID 3942763, 1279089, 5057882, 8728311, 16200213. Closed in the default model.
- H2O + TAG-chylomicron pool -> 1,2-diacylglycerol-chylomicron pool + fatty acid-chylomicron pool in the extracellular. MAR00002 (EC 3.1.1.34), encoded by LPL. Closed in the default model.
- 1,2-diacylglycerol-chylomicron pool + H2O -> 1-acylglycerol-chylomicron pool + fatty acid-chylomicron pool in the extracellular. MAR00003 (EC 3.1.1.3), encoded by PNPLA4 or LIPE or PNPLA3 or LIPG or AADAC or DAGLA or DAGLB or LIPC or CEL or PNLIP or PNPLA2 or LIPF or PNLIPRP1 or PNLIPRP3 or PNLIPRP2. PMID 11040182, 1379598, 11812220, 15224187. Closed in the default model.
- 1-acylglycerol-chylomicron pool + H2O -> glycerol + fatty acid-chylomicron pool in the cytosol. MAR00005 (EC 3.1.1.23), encoded by MGLL or ABHD12 or ABHD6. PMID 2318975, 15272052, 8526865, 889853, 9341166. Closed in the default model.
- FAD + sn-glycerol-3-phosphate -> DHAP + FADH2 in the mitochondria. MAR00449 (EC 1.1.5.3), encoded by GPD2. PMID 7821823, 8687421, 8163052. Closed in the default model.
- 1,2-diacylglycerol-LD-PI pool + H2O -> 1-acylglycerol-LD-PI pool + H+ + fatty acid pool in the cytosol. MAR00668 (EC 3.1.1.3), encoded by PNPLA4 or LIPE or PNPLA3 or LIPG or AADAC or DAGLA or DAGLB or LIPC or CEL or PNLIP or PNPLA2 or LIPF or PNLIPRP1 or PNLIPRP3 or PNLIPRP2. PMID 11812220, 15224187.
- 1-acylglycerol-LD-PI pool + H2O -> glycerol + H+ + fatty acid pool in the cytosol. MAR00683 (EC 3.1.1.23), encoded by MGLL or ABHD12 or ABHD6. PMID 15272052, 8526865, 889853, 9341166.
- 1,2-diacylglycerol-LD-PC pool + H2O -> 1-acylglycerol-LD-PC pool + H+ + fatty acid pool in the cytosol. MAR00669 (EC 3.1.1.3), encoded by PNPLA4 or LIPE or PNPLA3 or LIPG or AADAC or DAGLA or DAGLB or LIPC or CEL or PNLIP or PNPLA2 or LIPF or PNLIPRP1 or PNLIPRP3 or PNLIPRP2. PMID 11812220, 15224187. Closed in the default model.
- 1-acylglycerol-LD-PC pool + H2O -> glycerol + H+ + fatty acid pool in the cytosol. MAR00680 (EC 3.1.1.23), encoded by MGLL or ABHD12 or ABHD6. PMID 15272052, 8526865, 889853, 9341166. Closed in the default model.
- 1,2-diacylglycerol-LD-PE pool + H2O -> 1-acylglycerol-LD-PE pool + H+ + fatty acid pool in the cytosol. MAR00670 (EC 3.1.1.3), encoded by PNPLA4 or LIPE or PNPLA3 or LIPG or AADAC or DAGLA or DAGLB or LIPC or CEL or PNLIP or PNPLA2 or LIPF or PNLIPRP1 or PNLIPRP3 or PNLIPRP2. PMID 11812220, 15224187.
- 1-acylglycerol-LD-PE pool + H2O -> glycerol + H+ + fatty acid pool in the cytosol. MAR00681 (EC 3.1.1.23), encoded by MGLL or ABHD12 or ABHD6. PMID 15272052, 8526865, 889853, 9341166.
- 1,2-diacylglycerol-LD-PS pool + H2O -> 1-acylglycerol-LD-PS pool + H+ + fatty acid pool in the cytosol. MAR00671 (EC 3.1.1.3), encoded by PNPLA4 or LIPE or PNPLA3 or LIPG or AADAC or DAGLA or DAGLB or LIPC or CEL or PNLIP or PNPLA2 or LIPF or PNLIPRP1 or PNLIPRP3 or PNLIPRP2. PMID 11812220, 15224187. Closed in the default model.
- 1-acylglycerol-LD-PS pool + H2O -> glycerol + H+ + fatty acid pool in the cytosol. MAR00682 (EC 3.1.1.23), encoded by MGLL or ABHD12 or ABHD6. PMID 15272052, 8526865, 889853, 9341166. Closed in the default model.
- 1,2-diacylglycerol-LD-SM pool + H2O -> 1-acylglycerol-LD-SM pool + H+ + fatty acid pool in the cytosol. MAR00672 (EC 3.1.1.3), encoded by PNPLA4 or LIPE or PNPLA3 or LIPG or AADAC or DAGLA or DAGLB or LIPC or CEL or PNLIP or PNPLA2 or LIPF or PNLIPRP1 or PNLIPRP3 or PNLIPRP2. PMID 11812220, 15224187. Closed in the default model.
- 1-acylglycerol-LD-SM pool + H2O -> glycerol + H+ + fatty acid pool in the cytosol. MAR00684 (EC 3.1.1.23), encoded by MGLL or ABHD12 or ABHD6. PMID 15272052, 8526865, 889853, 9341166. Closed in the default model.
- DHAP + acyl-CoA pool -> acylglycerone-phosphate + CoA in the cytosol. MAR07588 (EC 2.3.1.42), encoded by GNPAT.
- 1,2-diacylglycerol-LD-TAG pool + ATP -> ADP + H+ + phosphatidate-LD-TAG pool in the cytosol. MAR00604 (EC 2.7.1.107), encoded by DGKG or DGKA or DGKD or DGKH or DGKB or DGKQ or DGKZ or DGKE or DGKI or DGKK. Closed in the default model.
- 1,2-diacylglycerol-LD-TAG pool + acyl-CoA pool -> CoA + TAG-LD pool in the cytosol. MAR00605 (EC 2.3.1.20, 2.3.1.22), encoded by DGAT2 or MOGAT3 or MOGAT1 or MOGAT2 or DGAT1. PMID 9789033. Closed in the default model.
- H2O + TAG-LD pool -> 1,2-diacylglycerol-LD-TAG pool + H+ + fatty acid pool in the cytosol. MAR00665 (EC 3.1.1.3), encoded by PNPLA4 or LIPE or PNPLA3 or LIPG or AADAC or DAGLA or DAGLB or LIPC or CEL or PNLIP or PNPLA2 or LIPF or PNLIPRP1 or PNLIPRP3 or PNLIPRP2. PMID 11812220, 15224187. Closed in the default model.
- 1,2-diacylglycerol-LD-TAG pool + H2O -> 1-acylglycerol-LD-TG1 pool + H+ + fatty acid pool in the cytosol. MAR00667 (EC 3.1.1.3), encoded by PNPLA4 or LIPE or PNPLA3 or LIPG or AADAC or DAGLA or DAGLB or LIPC or CEL or PNLIP or PNPLA2 or LIPF or PNLIPRP1 or PNLIPRP3 or PNLIPRP2. PMID 11812220, 15224187. Closed in the default model.
- 1-acylglycerol-LD-TG1 pool + H2O -> glycerol + H+ + fatty acid pool in the cytosol. MAR00679 (EC 3.1.1.23), encoded by MGLL or ABHD12 or ABHD6. PMID 15272052, 8526865, 889853, 9341166. Closed in the default model.

Subsystem: Acylglycerides metabolism